Transport of unknown mechanism in an organism or community that the file does not name
Subsystem of SRR9206217.asm1 (Gibbons-Lab/2021_microbiome_course_data), a genome-scale metabolic model of an organism or community that the file does not name. It holds 4 reactions.
The model file names no subsystems; reactions are grouped by the subsystem or pathway that their identifiers have in BiGG, VMH, KEGG or MetaCyc, so a group may be only a fragment of its pathway.

1. 4 Aminobenzoate mitochondrial transport via diffusion (4ABZt)
   4-Aminobenzoate [cytosol] <=> 4-Aminobenzoate [extracellular space]
   MetaNetX MNXR94995

2. DH23t
   2,3-Dihydroxybenzoate [cytosol] + H+ [cytosol] => 2,3-dihydroxybenzoate [extracellular space]

3. IBTOLt
   Isobutanol [cytosol] => Isobutanol [extracellular space]

4. IVALt
   Isovalerate [cytosol] => Isovalerate [extracellular space]